One subsystem of Path2Models BMID000000142113, a genome-scale metabolic model of Campylobacter jejuni subsp. jejuni (strain IA3902): 8 reactions and 8 genes.
The model assigns no subsystems; reactions are grouped by the KEGG pathway of their KEGG reaction, so a group may be only a fragment of its pathway. Arrows are two-way because the pipeline did not curate directions.

1. Hydrogen selenide:NADP+ oxidoreductase, EC 1.8.1.2, 1.8.1.9
   2 H(+) + 3 H2O + 3 NADP(+) + hydrogen selenide ⇌ 5 H(+) + selenous acid + 3 NADPH  (intracellular)
   Genes: CJSA_0137 or CJSA_0526
   KEGG R03596

2. ATP:selenide, water phosphotransferase, EC 2.7.9.3
   H2O + ATP + hydrogen selenide ⇌ H(+) + selenophosphate + AMP + phosphate  (intracellular)
   Genes: CJSA_1426
   KEGG R03595

3. selenophosphate:L-seryl-tRNASec selenium transferase, EC 2.9.1.1
   H(+) + phosphate + L-selenocysteinyl-tRNA(Sec) ⇌ selenophosphate + L-seryl-tRNA(Sec)  (intracellular)
   Genes: CJSA_1312
   KEGG R08219

4. ATP:selenate adenylyltransferase, EC 2.7.7.4
   2 H(+) + selenic acid + ATP ⇌ 2 H(+) + diphosphate(3-) + adenosine 5'-phosphoselenate  (intracellular)
   Genes: CJSA_1521
   KEGG R04929

5. Selenomethionine:tRNAMet ligase (AMP-forming), EC 6.1.1.10
   diphosphate(3-) + AMP + Sem-tRNA(Met) ⇌ L-selenomethionine + ATP + tRNA(Met)  (intracellular)
   Genes: CJSA_0793
   KEGG R04773

6. 5-methyltetrahydropteroyltri-L-glutamate:L-selenohomocysteine Se-methyltransferase, EC 2.1.1.13, 2.1.1.14
   5 H(+) + L-selenomethionine + tetrahydropteroyltri-L-glutamate(4-) ⇌ 5 H(+) + selenohomocysteine + 5-methyltetrahydropteroyltri-L-glutamate(4-)  (intracellular)
   Genes: CJSA_1139
   KEGG R09365

7. Selenocystathionine L-homocysteine-lyase (deaminating), EC 4.4.1.8
   2 H(+) + NH4(+) + pyruvate + selenohomocysteine ⇌ 2 H(+) + L-selenocystathionine + H2O  (intracellular)
   Genes: CJSA_1325
   KEGG R04941

8. methaneselenol:NADP+ oxidoreductase, EC 1.8.1.9
   2 H2O + 2 NADP(+) + methylselenol ⇌ 2 H(+) + Methylselenic acid + 2 NADPH  (intracellular)
   Genes: CJSA_0137 or CJSA_0526
   KEGG R09372

Genes: CJSA_0137, CJSA_0526, CJSA_1426, CJSA_0793, CJSA_1521, CJSA_1312, CJSA_1325, CJSA_1139

Subsystem: Selenocompound metabolism